Oleispira_sp_MAG_02_testmultiplegenomes (TheMEMOLab/SalmonMicrobialGenomeAtlas_SMGA): Glycolysis/gluconeogenesis
Organism: an organism or community that the file does not name
15 reactions and 15 genes.

reaction | equation | compartment | EC | gene rule | PMID
Aldehyde Dehydrogenase (Acetaldehyde, NAD) | Acetaldehyde + H2O + NAD+ => Acetate + 2 H+ + NADH | cytosol | 1.2.1.3, 1.2.1.5 | Oleispira_sp._MAG_02__testmultiplegenomes.RAST.CDS.966 or Oleispira_sp._MAG_02__testmultiplegenomes.RAST.CDS.1104 | -
Enolase | D-Glycerate 2-phosphate <=> H2O + Phosphoenolpyruvate | cytosol | 4.2.1.11 | Oleispira_sp._MAG_02__testmultiplegenomes.RAST.CDS.361 or Oleispira_sp._MAG_02__testmultiplegenomes.RAST.CDS.175 | -
Pyruvate Kinase | ADP + H+ + Phosphoenolpyruvate => ATP + Pyruvate | cytosol | 2.7.1.40 | - | -
beta-D-Glucose 6-phosphate ketol-isomerase | beta-D-glucose 6-phosphate <=> D-Fructose 6-phosphate | cytosol | 5.3.1.9 | Oleispira_sp._MAG_02__testmultiplegenomes.RAST.CDS.1158 | -
Phosphofructokinase | ATP + D-Fructose 6-phosphate => ADP + D-Fructose 1,6-bisphosphate + H+ | cytosol | 2.7.1.11 | - | -
Fructose-Bisphosphate Aldolase | D-Fructose 1,6-bisphosphate <=> Dihydroxyacetone phosphate + Glyceraldehyde 3-phosphate | cytosol | 4.1.2.13 | Oleispira_sp._MAG_02__testmultiplegenomes.RAST.CDS.1598 | -
Triose-Phosphate Isomerase | Dihydroxyacetone phosphate <=> Glyceraldehyde 3-phosphate | cytosol | 5.3.1.1 | Oleispira_sp._MAG_02__testmultiplegenomes.RAST.CDS.1629 or Oleispira_sp._MAG_02__testmultiplegenomes.RAST.CDS.2240 | -
Glyceraldehyde-3-Phosphate Dehydrogenase | Glyceraldehyde 3-phosphate + NAD+ + phosphate <=> 3-Phospho-D-glyceroyl phosphate + H+ + NADH | cytosol | 1.2.1.12, 1.2.1.59 | Oleispira_sp._MAG_02__testmultiplegenomes.RAST.CDS.543 or Oleispira_sp._MAG_02__testmultiplegenomes.RAST.CDS.716 | -
Phosphoglycerate Kinase | 3-Phospho-D-glycerate + ATP <=> 3-Phospho-D-glyceroyl phosphate + ADP | cytosol | 2.7.2.3 | Oleispira_sp._MAG_02__testmultiplegenomes.RAST.CDS.1599 | -
Fructose-Bisphosphatase | D-Fructose 1,6-bisphosphate + H2O => D-Fructose 6-phosphate + phosphate | cytosol | 3.1.3.11 | Oleispira_sp._MAG_02__testmultiplegenomes.RAST.CDS.2328 | -
Glucose-6-Phosphate Isomerase | D-Glucose 6-phosphate <=> D-Fructose 6-phosphate | cytosol | 5.3.1.9 | Oleispira_sp._MAG_02__testmultiplegenomes.RAST.CDS.1158 | -
pyruvate dehydrogenase (dihydrolipoamide) reversible | S-Acetyldihydrolipoamide + CoA <=> Acetyl-CoA + dihydrolipoamide | cytosol | 2.3.1.12, 2.3.1.168 | Oleispira_sp._MAG_02__testmultiplegenomes.RAST.CDS.291 or Oleispira_sp._MAG_02__testmultiplegenomes.RAST.CDS.1696 | -
Phosphoglycerate Mutase | D-Glycerate 2-phosphate <=> 3-Phospho-D-glycerate | cytosol | 5.4.2.1, 5.4.2.11, 5.4.2.12 | Oleispira_sp._MAG_02__testmultiplegenomes.RAST.CDS.1812 | -
Phosphoglucomutase | D-Glucose 1-phosphate <=> D-Glucose 6-phosphate | cytosol | 5.4.2.2, 5.4.2.5, 5.4.2.8 | - | -
D-Glyceraldehyde:NAD+ Oxidoreductase Ec:1.2.1.3 | D-Glyceraldehyde + H2O + NAD+ <=> D-glycerate + 2 H+ + NADH | cytosol | - | Oleispira_sp._MAG_02__testmultiplegenomes.RAST.CDS.966 or Oleispira_sp._MAG_02__testmultiplegenomes.RAST.CDS.1104 | -

Genes: Oleispira_sp._MAG_02__testmultiplegenomes.RAST.CDS.966, Oleispira_sp._MAG_02__testmultiplegenomes.RAST.CDS.1104, Oleispira_sp._MAG_02__testmultiplegenomes.RAST.CDS.361, Oleispira_sp._MAG_02__testmultiplegenomes.RAST.CDS.175, Oleispira_sp._MAG_02__testmultiplegenomes.RAST.CDS.1598, Oleispira_sp._MAG_02__testmultiplegenomes.RAST.CDS.2328, Oleispira_sp._MAG_02__testmultiplegenomes.RAST.CDS.1158, Oleispira_sp._MAG_02__testmultiplegenomes.RAST.CDS.543, Oleispira_sp._MAG_02__testmultiplegenomes.RAST.CDS.716, Oleispira_sp._MAG_02__testmultiplegenomes.RAST.CDS.291, Oleispira_sp._MAG_02__testmultiplegenomes.RAST.CDS.1696, Oleispira_sp._MAG_02__testmultiplegenomes.RAST.CDS.1599, Oleispira_sp._MAG_02__testmultiplegenomes.RAST.CDS.1812, Oleispira_sp._MAG_02__testmultiplegenomes.RAST.CDS.1629, Oleispira_sp._MAG_02__testmultiplegenomes.RAST.CDS.2240